Fatty acid activation in an organism or community that the file does not name
Subsystem of E_coli_E2348_69 (behzadk/ParaGEM), a genome-scale metabolic model of an organism or community that the file does not name. It holds 5 reactions and 1 gene.
The model file names no subsystems; reactions are grouped by the subsystem or pathway that their identifiers have in BiGG, VMH, KEGG or MetaCyc, so a group may be only a fragment of its pathway.

1. Fatty acid  CoA ligase  hexadecanoate (FACOAL160), EC 6.2.1.3
   ATP + CoA + Hexadecanoate (n-C16:0) -> AMP + Palmitoyl-CoA (n-C16:0CoA) + Diphosphate  (cytosol)
   Genes: CAS10810_1

2. Fatty acid  CoA ligase  hexadecenoate (FACOAL161)
   ATP + CoA + Hexadecenoate (n-C16:1) -> AMP + Hexadecenoyl-CoA (n-C16:1CoA) + Diphosphate  (cytosol)
   Genes: CAS10810_1

3. Fatty acid  CoA ligase  octadecanoate (FACOAL180), EC 6.2.1.3
   ATP + CoA + Octadecanoate (n-C18:0) -> AMP + Diphosphate + Stearoyl-CoA (n-C18:0CoA)  (cytosol)
   Genes: CAS10810_1

4. Fatty acid  CoA ligase  octadecenoate (FACOAL181)
   ATP + CoA + Octadecenoate (n-C18:1) -> AMP + Octadecenoyl-CoA (n-C18:1CoA) + Diphosphate  (cytosol)
   Genes: CAS10810_1

5. Fatty-acid--CoA ligase (octanoate) (FACOAL80), EC 6.2.1.3
   ATP + CoA + Octanoate (n-C8:0) -> AMP + Octanoyl-CoA (n-C8:0CoA) + Diphosphate  (cytosol)
   Genes: CAS10810_1